Cardiolipin Biosynthesis CL(i-15:0/i-21:0/23:0/i-24:0) (PW510198)

Organism: Homo sapiens
Category: Metabolic

Summary:
Cardiolipin (CL) is an important component of the inner mitochondrial membrane where it constitutes about 20% of the total lipid composition. It is essential for the optimal function of numerous enzymes that are involved in mitochondrial energy metabolism (Wikipedia). Cardiolipin biosynthesis occurs mainly in the mitochondria, but there also exists an alternative synthesis route for CDP-diacylglycerol that takes place in the endoplasmic reticulum. This second route may supplement this pathway. All membrane-localized enzymes are coloured dark green in the image. First, dihydroxyacetone phosphate (or glycerone phosphate) from glycolysis is used by the cytosolic enzyme glycerol-3-phosphate dehydrogenase [NAD(+)] to synthesize sn-glycerol 3-phosphate. Second, the mitochondrial outer membrane enzyme glycerol-3-phosphate acyltransferase esterifies an acyl-group to the sn-1 position of sn-glycerol 3-phosphate to form 1-acyl-sn-glycerol 3-phosphate (lysophosphatidic acid or LPA). Third, the enzyme 1-acyl-sn-glycerol-3-phosphate acyltransferase converts LPA into phosphatidic acid (PA or 1,2-diacyl-sn-glycerol 3-phosphate) by esterifying an acyl-group to the sn-2 position of the glycerol backbone. PA is then transferred to the inner mitochondrial membrane to continue cardiolipin synthesis. Fourth, magnesium-dependent phosphatidate cytidylyltransferase catalyzes the conversion of PA into CDP-diacylglycerol. Fifth, CDP-diacylglycerol--glycerol-3-phosphate 3-phosphatidyltransferase synthesizes phosphatidylglycerophosphate (PGP). Sixth, phosphatidylglycerophosphatase and protein-tyrosine phosphatase dephosphorylates PGP to form phosphatidylglycerol (PG). Last, cardiolipin synthase catalyzes the synthesis of cardiolipin by transferring a phosphatidyl group from a second CDP-diacylglycerol to PG. It requires a divalent metal cation cofactor.

Proteins:
Glycerol-3-phosphate dehydrogenase [NAD(+)], cytoplasmic (GPD1, P21695); 1-Acyl-sn-glycerol-3-phosphate acyltransferase epsilon (AGPAT5, Q9NUQ2); Phosphatidate cytidylyltransferase 2 (CDS2, O95674); CDP-diacylglycerol--glycerol-3-phosphate 3-phosphatidyltransferase, mitochondrial (PGS1, Q32NB8); Phosphatidylglycerophosphatase and protein-tyrosine phosphatase 1 (PTPMT1, Q8WUK0); Cardiolipin synthase (CRLS1, Q9UJA2); Glycerol-3-phosphate acyltransferase

Genes in the diagram:
GPAM

Metabolites:
CDP-DG(i-15:0/i-21:0); Coenzyme A; Cytidine monophosphate; Cytidine triphosphate; Dihydroxyacetone phosphate; Glycerol 3-phosphate; Hydrogen Ion; Isoheneicosanoyl-CoA; Isopentadecanoyl-CoA; LysoPA(i-15:0/0:0); NAD; NADH; PG(16:0/16:0); Phosphate; Pyrophosphate; Water

Reactions among these elements:
1. Dihydroxyacetone phosphate + NADH => Glycerol 3-phosphate + NAD; enzyme: Glycerol-3-phosphate dehydrogenase [NAD(+)], cytoplasmic (GPD1)
2. Isopentadecanoyl-CoA + Glycerol 3-phosphate => Coenzyme A + LysoPA(i-15:0/0:0); enzyme: Glycerol-3-phosphate acyltransferase

References:
PMID 16678169, PMID 21173190, PMID 22409430, PMID 16460752, PMID 18238778